Cell wall biosynthesis in Salmonella enterica subsp enterica serovar Montevideo str LQC 10
Subsystem of AGORA2 Salmonella enterica subsp enterica serovar Montevideo str LQC 10, a genome-scale metabolic model of Salmonella enterica subsp enterica serovar Montevideo str LQC 10, version 2.01. It holds 38 reactions and 37 genes.

- CMP + 2 proton + Plasmenylethanolamine <-> 1-Alkenyl-2-acylglycerol + CDP-ethanolamine(1-) in the cytosol. R07384, encoded by WP_000964138.1 or SEEM010_RS27265. MetaNetX MNXR17268.
- Ethanolamine -> Acetaldehyde + Ammonium in the cytosol. Ethanolamine ammonia-lyase (EC 4.3.1.7), encoded by (SEEM010_RS41755 or WP_000769990.1) or SEEM010_RS41750 or (SEEM010_RS35380 or WP_000423763.1). Rhea 15316; KEGG R00749; MetaNetX MNXR97968.
- Ethanolamine + hydrogenphosphate -> (2-Aminoethyl)phosphonate + Hydrogen peroxide in the cytosol. Ethanolamine phosphorylase (EC 4.99.1.-), encoded by SEEM010_RS43910 or SEEM010_RS43510. MetaNetX MNXR15609.
- Acetyl-CoA + D-Glucosamine 1-phosphate -> N-Acetyl-D-glucosamine 1-phosphate + Coenzyme A + proton in the cytosol. glucosamine-1-phosphate N-acetyltransferase (EC 2.3.1.157), encoded by 749948.3.4205_5_4.peg. MetaNetX MNXR2417.
- ATP + Ammonium + Undecaprenyl-diphospho-N-acetylmuramoyl-(N-acetylglucosamine)-L-alanyl-D-glutamyl-L-lysyl-D-alanyl-D-alanine -> ADP + proton + hydrogenphosphate + Undecaprenyl-diphospho-N-acetylmuramoyl-(N-acetylglucosamine)-L-alanyl-D-glutaminyl-L-lysyl-D-alanyl-D-alanine in the cytosol. glutamine synthetase (uaaAgld) (EC 6.3.1.2), encoded by SEEM010_RS36175. MetaNetX MNXR83019.
- Glycerol 3-phosphate + fa6coa,Iso-C16:0 CoA Isohexadecanoyl-CoA <-> 1-hexadecanoyl-sn-glycerol 3-phosphate + Coenzyme A in the cytosol. Hexadecanoyl(palmitoyl)-glycerol-3-phosphate O-acyltransferase, encoded by (SEEM010_RS40975 or WP_001272785.1) or (SEEM010_RS32375 and SEEM010_RS30100). MetaNetX MNXR80496.
- D-Glucosamine 1-phosphate <-> D-Glucosamine 6-phosphate in the cytosol. phosphoglucosamine mutase (EC 5.4.2.10), encoded by 749948.3.1331_3.peg. MetaNetX MNXR4183.
- Glycerol 3-phosphate + Stearoyl-CoA (n-C18:0CoA) -> 1-octadecanoyl-sn-glycerol 3-phosphate + Coenzyme A in the cytosol. Stearoyl-glycerol-3-phosphate O-acyltransferase, encoded by (SEEM010_RS40975 or WP_001272785.1) or (SEEM010_RS30100 and SEEM010_RS32375). MetaNetX MNXR92341.
- Glycerol 3-phosphate + Tetradecanoyl-CoA (n-C14:0CoA) <-> 1-tetradecanoyl-sn-glycerol 3-phosphate + Coenzyme A in the cytosol. Tetradecanoyl-CoA(myristoyl)-glycerol-3-phosphate O-acyltransferase, encoded by (SEEM010_RS40975 or WP_001272785.1) or (SEEM010_RS30100 and SEEM010_RS32375). MetaNetX MNXR28660.
- dTDP-4-dehydro-6-deoxy-alpha-D-glucose(2-) + L-glutamate -> 2-Oxoglutarate + dTDP-4-amino-4,6-dideoxy-D-galactose in the cytosol. dTDP-4-amino-4,6-dideoxy-D-glucose transaminase (EC 2.6.1.59), encoded by SEEM010_RS36920. MetaNetX MNXR76035.
- Acetyl-CoA + dTDP-4-amino-4,6-dideoxy-D-galactose -> Coenzyme A + dTDP-4-acetamido-4,6-dideoxy-D-galactose + proton in the cytosol. dTDP-4-amino-4,6-dideoxy-D-glucose acetyltransferase (EC 2.3.1.210), encoded by SEEM010_RS36915. MetaNetX MNXR94268.
- dTDP-4-dehydro-6-deoxy-alpha-D-glucose(2-) -> dTDP-4-dehydro-6-deoxy-L-mannose(2-) in the cytosol. DTDP-4-Dehydrorhamnose 3, 5-Epimerase (EC 5.1.3.13), no gene assigned. MetaNetX MNXR74752.
- Myristoyllipoteichoic acid (n=24), linked, unsubstituted + 24 UDP-N-acetyl-alpha-D-glucosamine(2-) <-> 24 proton + Myristoyllipoteichoic acid (n=24), linked, N-acetyl-D-glucosamine + 24 UDP in the cytosol. myristoyl-lipoteichoic acid synthesis (n=24), linked, N-acetylglucosamine substituted (EC 2.7.8.-), encoded by SEEM010_RS36885. MetaNetX MNXR67455.
- Palmitoyllipoteichoic acid (n=24), linked, unsubstituted + 24 UDP-N-acetyl-alpha-D-glucosamine(2-) <-> 24 proton + Palmitoyllipoteichoic acid (n=24), linked, N-acetyl-D-glucosamine + 24 UDP in the cytosol. palmitoyl-lipoteichoic acid synthesis (n=24), linked, N-acetylglucosamine substituted (EC 2.7.8.-), encoded by SEEM010_RS36885. MetaNetX MNXR67454.
- Stearoyllipoteichoic acid (n=24), linked, unsubstituted + 24 UDP-N-acetyl-alpha-D-glucosamine(2-) <-> 24 proton + Stearoyllipoteichoic acid (n=24), linked, N-acetyl-D-glucosamine + 24 UDP in the cytosol. stearoyl-lipoteichoic acid synthesis (n=24), linked, N-acetylglucosamine substituted (EC 2.7.8.-), encoded by SEEM010_RS36885. MetaNetX MNXR67456.
- Anteisopentadecanoyllipoteichoic acid (n=24), linked, unsubstituted + 24 UDP-N-acetyl-alpha-D-glucosamine(2-) <-> Anteisopentadecanoyllipoteichoic acid (n=24), linked, N-acetyl-D-glucosamine + 24 proton + 24 UDP in the cytosol. anteisopentadecanoyl-lipoteichoic acid synthesis (n=24), linked, N-acetylglucosamine substituted (EC 2.7.8.-), encoded by SEEM010_RS36885. MetaNetX MNXR67461.
- Anteisoheptadecanoyllipoteichoic acid (n=24), linked, unsubstituted + 24 UDP-N-acetyl-alpha-D-glucosamine(2-) <-> Anteisoheptadecanoyllipoteichoic acid (n=24), linked, N-acetyl-D-glucosamine + 24 proton + 24 UDP in the cytosol. anteisoheptadecanoyl-lipoteichoic acid synthesis (n=24), linked, N-acetylglucosamine substituted (EC 2.7.8.-), encoded by SEEM010_RS36885. MetaNetX MNXR67458.
- Isotetradecanoyllipoteichoic acid (n=24), linked, unsubstituted + 24 UDP-N-acetyl-alpha-D-glucosamine(2-) <-> 24 proton + Isotetradecanoyllipoteichoic acid (n=24), linked, N-acetyl-D-glucosamine + 24 UDP in the cytosol. isotetradecanoyl-lipoteichoic acid synthesis (n=24), linked, N-acetylglucosamine substituted (EC 2.7.8.-), encoded by SEEM010_RS36885. MetaNetX MNXR67459.
- Isopentadecanoyllipoteichoic acid (n=24), linked, unsubstituted + 24 UDP-N-acetyl-alpha-D-glucosamine(2-) <-> 24 proton + Isopentadecanoyllipoteichoic acid (n=24), linked, N-acetyl-D-glucosamine + 24 UDP in the cytosol. isopentadecanoyl-lipoteichoic acid synthesis (n=24), linked, N-acetylglucosamine substituted (EC 2.7.8.-), encoded by SEEM010_RS36885. MetaNetX MNXR67460.
- Isohexadecanoyllipoteichoic acid (n=24), linked, unsubstituted + 24 UDP-N-acetyl-alpha-D-glucosamine(2-) <-> 24 proton + Isohexadecanoyllipoteichoic acid (n=24), linked, N-acetyl-D-glucosamine + 24 UDP in the cytosol. isohexadecanoyl-lipoteichoic acid synthesis (n=24), linked, N-acetylglucosamine substituted (EC 2.7.8.-), encoded by SEEM010_RS36885. MetaNetX MNXR67462.
- Isoheptadecanoyllipoteichoic acid (n=24), linked, unsubstituted + 24 UDP-N-acetyl-alpha-D-glucosamine(2-) <-> 24 proton + Isoheptadecanoyllipoteichoic acid (n=24), linked, N-acetyl-D-glucosamine + 24 UDP in the cytosol. isoheptadecanoyl-lipoteichoic acid synthesis (n=24), linked, N-acetylglucosamine substituted (EC 2.7.8.-), encoded by SEEM010_RS36885. MetaNetX MNXR67457.
- proton + Nicotinamide adenine dinucleotide phosphate - reduced + UDP-N-acetyl-3-O-(1-carboxyvinyl)-D-glucosamine -> Nicotinamide adenine dinucleotide phosphate + UDP-N-acetylmuramate in the cytosol. UDP-N-acetylenolpyruvoylglucosamine reductase (EC 1.1.1.158), encoded by SEEM010_RS37790 or WP_001016645.1. MetaNetX MNXR55988.
- L-alanine + ATP + UDP-N-acetylmuramate -> ADP + proton + hydrogenphosphate + UDP-N-acetylmuramoyl-L-alanine in the cytosol. UDP-N-acetylmuramoyl-L-alanine synthetase (EC 6.3.2.8), encoded by SEEM010_RS27285 or (WP_000919210.1 or WP_000167222.1). MetaNetX MNXR55986.
- ATP + D-Glutamate + UDP-N-acetylmuramoyl-L-alanine -> ADP + proton + hydrogenphosphate + UDP-N-acetylmuramoyl-L-alanyl-D-glutamate in the cytosol. UDP-N-acetylmuramoyl-L-alanyl-D-glutamate synthetase (EC 6.3.2.9), encoded by SEEM010_RS27270. MetaNetX MNXR5205.
- ATP + L-lysine + UDP-N-acetylmuramoyl-L-alanyl-D-glutamate <-> ADP + proton + hydrogenphosphate + UDP-N-acetylmuramoyl-L-alanyl-alpha-D-glutamyl-L-lysine in the cytosol. UDP-N-acetylmuramoyl-L-alanyl-D-glutamate:L-lysine ligase, encoded by WP_001528060.1 or SEEM010_RS30855.
- meso-2,6-Diaminoheptanedioate + ATP + UDP-N-acetylmuramoyl-L-alanyl-D-glutamate -> ADP + proton + hydrogenphosphate + UDP-N-acetylmuramoyl-L-alanyl-D-gamma-glutamyl-meso-2,6-diaminopimelate in the cytosol. UDP-N-acetylmuramoyl-L-alanyl-D-glutamyl-meso-2,6-diaminopimelate synthetase (EC 6.3.2.13), encoded by SEEM010_RS27255. MetaNetX MNXR5186.
- D-Alanyl-D-alanine + ATP + UDP-N-acetylmuramoyl-L-alanyl-D-gamma-glutamyl-meso-2,6-diaminopimelate -> ADP + proton + hydrogenphosphate + UDP-N-acetylmuramoyl-L-alanyl-D-glutamyl-meso-2,6-diaminopimeloyl-D-alanyl-D-alanine in the cytosol. UDP-N-acetylmuramoyl-L-alanyl-D-glutamyl-meso-2,6-diaminopimeloyl-D-alanyl-D-alanine synthetase (EC 6.3.2.15), no gene assigned. MetaNetX MNXR5251.
- Undecaprenyl phosphate + UDP-N-acetylmuramoyl-L-alanyl-D-glutamyl-meso-2,6-diaminopimeloyl-D-alanyl-D-alanine -> Undecaprenyl-diphospho-N-acetylmuramoyl-L-alanyl-D-glutamyl-meso-2,6-diaminopimeloyl-D-alanyl-D-alanine + UMP in the cytosol. phospho-N-acetylmuramoyl-pentapeptide-transferase (meso-2,6-diaminopimelate) (EC 2.7.8.13), encoded by SEEM010_RS27265 or WP_000964138.1. MetaNetX MNXR4101.
- UDP-N-acetyl-alpha-D-glucosamine(2-) + Undecaprenyl-diphospho-N-acetylmuramoyl-L-alanyl-D-glutamyl-meso-2,6-diaminopimeloyl-D-alanyl-D-alanine -> proton + Undecaprenyl-diphospho-N-acetylmuramoyl-(N-acetylglucosamine)-L-ala-D-glu-meso-2,6-diaminopimeloyl-D-ala-D-ala + UDP in the cytosol. UDP-N-acetylglucosamine-N-acetylmuramyl-(pentapeptide)pyrophosphoryl-undecaprenol N-acetylglucosamine transferase (EC 2.4.1.227), encoded by SEEM010_RS27280 or WP_000016613.1. MetaNetX MNXR55985.
- ATP + Ammonium + Undecaprenyl-diphospho-N-acetylmuramoyl-(N-acetylglucosamine)-L-ala-D-glu-meso-2,6-diaminopimeloyl-D-ala-D-ala -> ADP + proton + hydrogenphosphate + Undecaprenyl-diphospho-N-acetylmuramoyl-(N-acetylglucosamine)-L-alanyl-D-glutaminyl-meso-2,6-diaminopimeloyl-D-alanyl-D-alanine in the cytosol. glutamine synthetase (uaagmda) (EC 6.3.1.2), encoded by SEEM010_RS36175. MetaNetX MNXR83021.
- Peptidoglycan polymer (n-1 subunits) + proton + Undecaprenyl-diphospho-N-acetylmuramoyl-(N-acetylglucosamine)-L-ala-D-glu-meso-2,6-diaminopimeloyl-D-ala-D-ala -> Peptidoglycan polymer (n subunits) + Carbon dioxide + Undecaprenyl diphosphate in the cytosol. Peptidoglycan subunit synthesis, encoded by SEEM010_RS42685 or SEEM010_RS43985. MetaNetX MNXR67415.
- Water + Undecaprenyl diphosphate -> proton + hydrogenphosphate + Undecaprenyl phosphate in the cytosol. undecaprenyl-diphosphatase (EC 3.6.1.27), encoded by WP_001281933.1 or SEEM010_RS30110 or WP_001531378.1. MetaNetX MNXR55989.
- UDP-N-acetyl-alpha-D-glucosamine(2-) + Undecaprenyl phosphate -> UMP + Undecaprenyl diphospho N-acetyl-glucosamine in the cytosol. UDP-N-acetylglucosamine:undecaprenylphosphate N-acetylglucosamine -1-phosphate transferase (EC 2.7.8.33), encoded by SEEM010_RS36885. MetaNetX MNXR81467.
- UDP-N-acetylmuramoyl-L-alanyl-gamma-D-glutamyl-L-lysyl-D-alanyl-D-alanine + Undecaprenyl phosphate -> Undecaprenyl-diphospho-N-acetylmuramoyl-L-alanyl-gamma-D-glutamyl-L-lysyl-D-alanyl-D-alanine + UMP in the cytosol. phospho-N-acetylmuramoyl-pentapeptide-transferase (gamma-glutamate) (EC 2.7.8.13), encoded by WP_000964138.1 or SEEM010_RS27265. MetaNetX MNXR55822.
- Undecaprenyl-diphospho-N-acetylmuramoyl-L-alanyl-gamma-D-glutamyl-L-lysyl-D-alanyl-D-alanine + UDP-N-acetyl-alpha-D-glucosamine(2-) -> proton + Undecaprenyl-diphospho-N-acetylmuramoyl-(N-acetylglucosamine)-L-alanyl-gamma-D-glutamyl-L-lysyl-D-alanyl-D-alanine + UDP in the cytosol. UDP-N-acetylglucosamine-N-acetylmuramyl-(pentapeptide)pyrophosphoryl-undecaprenol N-acetylglucosamine transferase (EC 2.4.1.227), encoded by SEEM010_RS27280 or WP_000016613.1. MetaNetX MNXR55984.
- ATP + Ammonium + Undecaprenyl-diphospho-N-acetylmuramoyl-(N-acetylglucosamine)-L-alanyl-gamma-D-glutamyl-L-lysyl-D-alanyl-D-alanine -> ADP + proton + hydrogenphosphate + Undecaprenyl-diphospho-N-acetylmuramoyl-(N-acetylglucosamine)-L-alanyl-D-isoglutaminyl-L-lysyl-D-alanyl-D-alanine in the cytosol. glutamine synthetase (uaaGgla) (EC 6.3.1.2), encoded by SEEM010_RS36175. MetaNetX MNXR83020.
- Farnesyl diphosphate + 8 Isopentenyl diphosphate -> 8 Diphosphate + Undecaprenyl diphosphate in the cytosol. Undecaprenyl diphosphate synthase (EC 2.5.1.31), encoded by SEEM010_RS42810. MetaNetX MNXR55990.
- 2-Octaprenyl-6-methoxy-1,4-benzoquinone + S-Adenosyl-L-methionine -> 2-Octaprenyl-3-methyl-6-methoxy-1,4-benzoquinone + S-Adenosyl-L-homocysteine + proton in the cytosol. URFGTT (EC 2.1.1.-), encoded by 749948.3.2934_13.peg. MetaNetX MNXR56039.

Genes: SEEM010_RS36885, WP_001528060.1, SEEM010_RS30855, WP_000964138.1, SEEM010_RS27265, SEEM010_RS41755, WP_000769990.1, SEEM010_RS41750, SEEM010_RS35380, WP_000423763.1, SEEM010_RS43910, SEEM010_RS43510, 749948.3.4205_5_4.peg, SEEM010_RS36175, SEEM010_RS40975, WP_001272785.1, SEEM010_RS32375, SEEM010_RS30100, SEEM010_RS42685, SEEM010_RS43985, 749948.3.1331_3.peg, SEEM010_RS36915, SEEM010_RS36920, SEEM010_RS27255, SEEM010_RS27280, WP_000016613.1, SEEM010_RS27270, SEEM010_RS27285, WP_000919210.1, WP_000167222.1, SEEM010_RS37790, WP_001016645.1, WP_001281933.1, SEEM010_RS30110, WP_001531378.1, SEEM010_RS42810, 749948.3.2934_13.peg